Glyoxylate and dicarboxylate metabolism in Lactiplantibacillus plantarum
Subsystem of Lactobacillus plantarum strain RI-512 (Tjmoutinho/Lactobacillus), a genome-scale metabolic model of Lactiplantibacillus plantarum. It holds 7 reactions and 6 genes.
The model file names no subsystems; reactions are grouped by the subsystem or pathway that their identifiers have in BiGG, VMH, KEGG or MetaCyc, so a group may be only a fragment of its pathway.

- NAD + Glycerate <-> NADH + H+ + Tartronate semialdehyde in the cytosol. (R)-Glycerate:NAD+ oxidoreductase (EC 1.1.1.60), encoded by 1590_._375_._peg_._285 or 1590_._375_._peg_._285.
- NADP + Glycerate <-> NADPH + H+ + Tartronate semialdehyde in the cytosol. (R)-Glycerate:NADP+ oxidoreductase (EC 1.1.1.60), encoded by 1590_._375_._peg_._285 or 1590_._375_._peg_._285.
- Tartrate -> H2O + Oxaloacetate in the cytosol. (R,R)-tartrate hydro-lyase (oxaloacetate-forming) (EC 4.2.1.32), encoded by 1590_._375_._peg_._1177 or 1590_._375_._peg_._1178.
- NADP + Glycolate <-> NADPH + Glyoxalate + H+ in the cytosol. Glycolate:NADP+ oxidoreductase (EC 1.1.1.26, 1.1.1.79), encoded by 1590_._375_._peg_._1358 and 1590_._375_._peg_._1358.
- NAD + Glycolate <-> NADH + Glyoxalate + H+ in the cytosol. Glycolate:NAD+ oxidoreductase (EC 1.1.1.26, 1.1.1.29, 1.1.99.14), encoded by (1590_._375_._peg_._1358 and 1590_._375_._peg_._1358) or 1590_._375_._peg_._1358.
- NAD + Glycine + Tetrahydrofolate <-> NADH + CO2 + NH3 + 5-10-Methylenetetrahydrofolate in the cytosol. glycine synthase (EC 1.4.4.2, 1.8.1.4, 2.1.2.10), encoded by 1590_._375_._peg_._2201.
- H+ + Hydroxypyruvate <-> CO2 + Glycolaldehyde in the cytosol. hydroxypyruvate carboxy-lyase (glycolaldehyde-forming) (EC 4.1.1.40), encoded by 1590_._375_._peg_._1046.